One subsystem of Lactobacillus crustorum JCM 15951 (Tjmoutinho/Lactobacillus), a genome-scale metabolic model of Companilactobacillus crustorum: 3 reactions and 3 genes.
The model file names no subsystems; reactions are grouped by the subsystem or pathway that their identifiers have in BiGG, VMH, KEGG or MetaCyc, so a group may be only a fragment of its pathway.

1. 4-hydroxy-5-phenyltetrahydro-1,3-oxazin-2-one:NAD+ oxidoreductase, EC 1.1.1.1
   NAD + 4-Hydroxy-5-phenyltetrahydro-1,3-oxazin-2-one <=> NADH + H+ + 5-Phenyl-1,3-oxazinane-2,4-dione  (cytosol)
   Genes: 1423737_._3_._peg_._1317 or 1423737_._3_._peg_._721 or 1423737_._3_._peg_._953

2. alcophosphamide:NAD+ oxidoreductase, EC 1.1.1.1
   NADH + H+ + Aldophosphamide <=> NAD + Alcophosphamide  (cytosol)
   Genes: 1423737_._3_._peg_._1317 or 1423737_._3_._peg_._721 or 1423737_._3_._peg_._953

3. 2-phenyl-1,3-propanediol monocarbamate:NAD+ oxidoreductase, EC 1.1.1.1
   NAD + 2-Phenyl-1,3-propanediol monocarbamate <=> NADH + H+ + 3-Carbamoyl-2-phenylpropionaldehyde  (cytosol)
   Genes: 1423737_._3_._peg_._1317 or 1423737_._3_._peg_._721 or 1423737_._3_._peg_._953

Genes: 1423737_._3_._peg_._1317, 1423737_._3_._peg_._721, 1423737_._3_._peg_._953

Subsystem: Drug metabolism - cytochrome P450